863372.38 (emmamglass/ProbioticsAndWomensHealth): Sulfur metabolism
Organism: Herbaspirillum huttiense
7 reactions and 19 genes.
The model file names no subsystems; reactions are grouped by the subsystem or pathway that their identifiers have in BiGG, VMH, KEGG or MetaCyc, so a group may be only a fragment of its pathway.
Gene identifiers with a prefix, such as miu:ABE85_05000, appear to be sequence matches in KEGG and can belong to other species.

1. alkanesulfonate, reduced-FMN:oxygen oxidoreductase, EC 1.14.14.5
   Alkanesulfonate + FMNH2 + O2 ⇌ FMN + Sulfite + H2O + RCHO  (cytosol)
   Genes: miu:ABE85_05000 or hhf:E2K99_08310 or hhf:E2K99_07985 or arh:AHiyo8_35660 or hhf:E2K99_04290 or hhf:E2K99_08300 or pam:PANA_1376 or gbe:GbCGDNIH1_2420 or pnp:IJ22_00430

2. Sulfite:ferricytochrome-c oxidoreductase, EC 1.8.2.1
   H2O + Sulfite + 2 Cytochrome c3+ ⇌ Sulfate + 3 H+ + 2 Cytochrome c2+  (cytosol)
   Genes: cps:CPS_4929 or muz:H4N58_11415

3. hydrogen-sulfide:flavocytochrome c oxidoreductase, EC 1.8.2.3
   H2S + 2 Cytochrome c3+ ⇌ S + H+ + 2 Cytochrome c2+  (cytosol)
   Genes: rev:HUE57_13730 or dih:G7047_14895 or ahr:V428_15160

4. thiosulfate:cyanide sulfurtranserase, EC 2.8.1.1
   HCN + H2S2O3 ⇌ Thiocyanate + H+ + Sulfite  (cytosol)
   Genes: bra:BRADO1848 or hhf:E2K99_19615

5. Phosphoadenylyl-Sulfate Reductase (Thioredoxin), EC 1.8.4.8
   3-phosphoadenylylsulfate + trdrd ⇌ Adenosine 3-5-bisphosphate + H+ + Sulfite + trdox  (cytosol)
   Genes: hhf:E2K99_15975 or dex:HWD60_17145

6. dimethyl sulfide:menaquinone oxidoreductase, EC 1.8.5.3
   Methyl sulfide + H2O + mql7 ⇌ DMSO + Menaquinol  (cytosol)
   Genes: dal:Dalk_4207

7. L-Homocysteine Hydrogen-Sulfide-Lyase (Deaminating; 2-Oxobutanoate-Forming), EC 4.4.1.2
   H2O + Homocysteine → NH3 + H+ + 2-Oxobutyrate + H2S  (cytosol)

Genes: rev:HUE57_13730, dih:G7047_14895, ahr:V428_15160, miu:ABE85_05000, hhf:E2K99_08310, hhf:E2K99_07985, arh:AHiyo8_35660, hhf:E2K99_04290, hhf:E2K99_08300, pam:PANA_1376, gbe:GbCGDNIH1_2420, pnp:IJ22_00430, cps:CPS_4929, muz:H4N58_11415, bra:BRADO1848, hhf:E2K99_19615, hhf:E2K99_15975, dex:HWD60_17145, dal:Dalk_4207